output_orthofinder_from_LF82 (PaulineGHG/aucomana): guanosine nucleotides degradation II
Organism: an organism or community that the file does not name
3 reactions and 6 genes.

reaction | equation | compartment | EC | gene rule | PMID
Guanine deaminase | H+ + H2O + guanine → ammonium + xanthine | cytosol | - | ECIAI1_3003 | -
Xanthine dehydrogenase | xanthine + H2O + NAD+ ⇌ urate + NADH + H+ | cytosol | - | (ECIAI1_2986) or (ECIAI1_2988) or (ECIAI1_2987) | -
5'-nucleotidase yfbR | GMP + H2O → guanosine + phosphate | cytosol | - | (ECIAI1_2365) or (ECIAI1_4596) | -

Genes: ECIAI1_3003, ECIAI1_2365, ECIAI1_4596, ECIAI1_2986, ECIAI1_2988, ECIAI1_2987